Phosphonate and phosphate metabolism in an organism or community that the file does not name
Subsystem of P2_G7 (Mvgnu/glyclact), a genome-scale metabolic model of an organism or community that the file does not name. It holds 3 reactions and 1 gene.
The model file names no subsystems; reactions are grouped by the subsystem or pathway that their identifiers have in BiGG, VMH, KEGG or MetaCyc, so a group may be only a fragment of its pathway.

1. PHHL2
   Phosphonoacetaldehyde + H2O + H+ + NAD+ => NADH + Phosphonoacetate  (cytosol)

2. PHHL
   H2O + Phosphonoacetate <=> Acetate + 3 H+ + Phosphate  (cytosol)
   Genes: DPBBEEMP_03353

3. PHNO
   H2O + NAD+ + Phosphonate <=> 3 H+ + NADH + Phosphate  (cytosol)